output_orthofinder_from_IAI1 (PaulineGHG/aucomana): 3-hydroxypropanoate/4-hydroxybutanate cycle
Organism: an organism or community that the file does not name
7 reactions and 12 genes.

1. Acetyl-CoA acetyltransferase
   2 acetyl-CoA <-> CoA + acetoacetyl-CoA  (cytosol)
   Genes: (LF82_0613) or (LF82_3647) or (LF82_0618)

2. putative 3-hydroxyacyl-CoA dehydrogenase
   (S)-3-hydroxybutanoyl-CoA + NAD+ <-> acetoacetyl-CoA + NADH + H+  (cytosol)
   Genes: (LF82_0619) or (LF82_0614)

3. methylmalonyl-CoA mutase
   (R)-methylmalonyl-CoA <-> succinyl-CoA  (cytosol)
   Genes: LF82_453

4. oxidoreductase subunit of the alternative pyrimidine degradation pathway
   3-oxopropanoate + NADPH + H+ -> 3-hydroxypropanoate + NADP+  (cytosol)
   Genes: LF82_2053

5. carbonic anhydrase
   hydrogencarbonate + H+ <-> CO2 + H2O  (cytosol)
   Genes: LF82_0264

6. acetyl-CoA carboxylase, biotin carboxylase subunit
   a [biotin carboxyl-carrier-protein dimer]-N6-biotinyl-L-lysine + hydrogencarbonate + ATP -> phosphate + a [carboxyl-carrier protein dimer]-N6-carboxybiotinyl-L-lysine + ADP + H+  (cytosol)
   Genes: LF82_0010

7. putative semialdehyde dehydrogenase
   acetyl-CoA + a [carboxyl-carrier protein dimer]-N6-carboxybiotinyl-L-lysine -> a [biotin carboxyl-carrier-protein dimer]-N6-biotinyl-L-lysine + malonyl-CoA  (cytosol)
   Genes: (LF82_0011) or (LF82_2385) or (LF82_0008)